One subsystem of Lactobacillus vini DSM 20605 (Tjmoutinho/Lactobacillus), a genome-scale metabolic model of Liquorilactobacillus vini DSM 20605: 8 reactions and 10 genes.
The model file names no subsystems; reactions are grouped by the subsystem or pathway that their identifiers have in BiGG, VMH, KEGG or MetaCyc, so a group may be only a fragment of its pathway.

1. ATP:6-deoxy-L-galactose 1-phosphotransferase, EC 2.7.1.52
   ATP + L-Fucose <=> ADP + H+ + L-Fucose 1-phosphate  (cytosol)
   Genes: 1133569_._3_._peg_._1407

2. ATP:D-fructose 1-phosphotransferase, EC 2.7.1.3
   ATP + D-Fructose <=> ADP + H+ + D-fructose-1-phosphate  (cytosol)
   Genes: 1133569_._3_._peg_._33

3. ATP:D-fructose-1-phosphate 6-phosphotransferase, EC 2.7.1.56
   ATP + D-fructose-1-phosphate <=> ADP + H+ + D-fructose-1,6-bisphosphate  (cytosol)
   Genes: 1133569_._3_._peg_._1407 or 1133569_._3_._peg_._2007

4. D-Fructose 1-phosphate D-glyceraldehyde-3-phosphate-lyase, EC 4.1.2.13
   D-fructose-1-phosphate <=> Glycerone-phosphate + D-Glyceraldehyde  (cytosol)
   Genes: 1133569_._3_._peg_._685

5. L-Rhamnulose-1-phosphate lactaldehyde-lyase, EC 4.1.2.19
   L-Rhamnulose 1-phosphate <=> Glycerone-phosphate + L-Lactaldehyde  (cytosol)
   Genes: (1133569_._3_._peg_._2026 or 1133569_._3_._peg_._2027) or 1133569_._3_._peg_._259

6. L-Rhamnose ketol-isomerase, EC 5.3.1.14
   L-Rhamnose <=> L-Rhamnulose  (cytosol)
   Genes: 1133569_._3_._peg_._2028 or 1133569_._3_._peg_._2028

7. ATP:L-rhamnulose 1-phosphotransferase, EC 2.7.1.5
   ATP + L-Rhamnulose <=> ADP + H+ + L-Rhamnulose 1-phosphate  (cytosol)
   Genes: 1133569_._3_._peg_._2029

8. D-Mannose 6-phosphate 1,6-phosphomutase, EC 5.4.2.8
   D-mannose-6-phosphate <=> D-Mannose1-phosphate  (cytosol)
   Genes: 1133569_._3_._peg_._647

Genes: 1133569_._3_._peg_._1407, 1133569_._3_._peg_._2007, 1133569_._3_._peg_._2029, 1133569_._3_._peg_._33, 1133569_._3_._peg_._685, 1133569_._3_._peg_._2028, 1133569_._3_._peg_._2026, 1133569_._3_._peg_._2027, 1133569_._3_._peg_._259, 1133569_._3_._peg_._647

Subsystem: Fructose and mannose metabolism